Clostridium_acetobutylicum_ATCC_824_SEED_model (Waschina/gapseqEval): Glycolysis / Gluconeogenesis
Organism: Clostridium acetobutylicum ATCC 824
6 reactions and 5 genes.
The model file names no subsystems; reactions are grouped by the subsystem or pathway that their identifiers have in BiGG, VMH, KEGG or MetaCyc, so a group may be only a fragment of its pathway.

reaction | equation | compartment | EC | gene rule | PMID
Salicin 6-phosphate glucohydrolase | H2O + Salicin-6P -> beta-D-Glucose 6-phosphate + Saligenin | cytosol_0 | 3.2.1.86 | fig|272562.61.peg.11 or fig|272562.61.peg.11 | -
Arbutin 6-phosphate glucohydrolase | H2O + Arbutin-6P -> Quinol + beta-D-Glucose 6-phosphate | cytosol_0 | 3.2.1.86 | fig|272562.61.peg.11 or fig|272562.61.peg.11 | -
Ethanol:NAD+ oxidoreductase | NAD + Ethanol <-> NADH + H+ + Acetaldehyde | cytosol_0 | 1.1.1.1, 1.1.1.71 | (fig|272562.61.peg.36 or fig|272562.61.peg.168 or fig|272562.61.peg.62) or (fig|272562.61.peg.62 or fig|272562.61.peg.168 or fig|272562.61.peg.36) | -
rxn00544 | TPP + Acetaldehyde <-> 2-Hydroxyethyl-ThPP | cytosol_0 | 4.1.1.1 | fig|272562.61.peg.26 or fig|272562.61.peg.26 | -
pyruvate thiamin diphosphate acetaldehydetransferase decarboxylating | Pyruvate + TPP + H+ -> CO2 + 2-Hydroxyethyl-ThPP | cytosol_0 | 1.2.4.1, 2.2.1.6, 4.1.1.1 | fig|272562.61.peg.26 or fig|272562.61.peg.26 | -
D glyceraldehyde 3 phosphate aldose ketose isomerase | Glyceraldehyde3-phosphate -> Glycerone-phosphate | cytosol_0 | 5.3.1.1 | unknown gene | -